One subsystem of Escherichia coli str. K-12 substr. MG1655 (brsynth/rpExtractSink), a genome-scale metabolic model of Escherichia coli K-12: 3 reactions and 4 genes.
The model file names no subsystems; reactions are grouped by the subsystem or pathway that their identifiers have in BiGG, VMH, KEGG or MetaCyc, so a group may be only a fragment of its pathway.

- CoA + acetoacetyl-CoA <=> 2 acetyl-CoA in the cytoplasm. R43732CB3_1 (EC 2.3.1.9), encoded by ATOB_ECOLI. Rhea 21036, 21037; KEGG R00238; MetaNetX MNXR95194.
- CoA + acetoacetyl-CoA => 2 acetyl-CoA in the cytoplasm. R43732CB3_2 (EC 2.3.1.9), encoded by FADA_ECOLI or FADI_ECOLI. Rhea 21036, 21037; KEGG R00238; MetaNetX MNXR95194.
- dimethylallyl diphosphate <=> isopentenyl diphosphate in the cytoplasm. R4D22A370 (EC 5.3.3.2), encoded by IDI_ECOLI. Rhea 23284, 23285; KEGG R01123; MetaNetX MNXR100796.

Subsystem: metacyc:mevalonate pathway III (archaea)